A KEGG organism pathway
Organism: Carnobacterium sp. 17-4 (Prokaryotes > Bacteria > Bacilli > Carnobacterium) (part 4 of 5)
Projected from a reference pathway through KEGG orthologs, so not all of it need apply to this organism.

Further reactions
2-Hydroxy-6-oxoocta-2,4,7-trienoate <=> 3-Vinylcatechol. 3-Vinylcatechol + Oxygen <=> 2-Hydroxy-6-oxoocta-2,4,7-trienoate (R05404, EC 1.13.11.2). Catalysed by catechol 2,3-dioxygenase: catE.
2-Methylpropanoyl-CoA <=> 2-Methylprop-2-enoyl-CoA. 2-Methylpropanoyl-CoA + Acceptor <=> 2-Methylprop-2-enoyl-CoA + Reduced acceptor (R02661, EC 1.3.8.1). Catalysed by butyryl-CoA dehydrogenase: acdA.
(S)-Methylmalonate semialdehyde <=> Methylmalonate. (S)-Methylmalonate semialdehyde + NAD+ + H2O <=> Methylmalonate + NADH + H+ (R03869, EC 1.2.1.3). Catalysed by aldehyde dehydrogenase (NAD+): ywdH.
D-Phenylalanine <=> Phenylpyruvate. D-Phenylalanine + 2-Oxoglutarate <=> Phenylpyruvate + D-Glutamate (R01582, EC 2.6.1.21). Catalysed by D-alanine transaminase: dat.
Mandelonitrile <=> Prunasin. Prunasin + H2O <=> Mandelonitrile + D-Glucose (R02558, EC 3.2.1.21). Catalysed by beta-glucosidase: bglX1 (CAR_c14580), bglX2 (CAR_c17280); beta-glucosidase: gmuD2 (CAR_c22600).
Prunasin <=> Amygdalin. Prunasin + D-Glucose <=> Amygdalin + H2O (R02985, EC 3.2.1.21). Catalysed by beta-glucosidase: bglX1, bglX2; beta-glucosidase: gmuD2.
Quercetin <=> Isoquercitrin. Isoquercitrin + H2O <=> Quercetin + beta-D-Glucose (R13065, EC 3.2.1.21). Catalysed by beta-glucosidase: bglX1, bglX2; beta-glucosidase: gmuD2.
Glycerone phosphate <=> Methylglyoxal. Glycerone phosphate <=> Methylglyoxal + Orthophosphate (R01016, EC 4.2.3.3). Catalysed by methylglyoxal synthase: mgsA (CAR_c02670).
Glycerone phosphate <=> 2-Deoxy-5-keto-D-gluconic acid 6-phosphate. 2-Deoxy-5-keto-D-gluconic acid 6-phosphate <=> 3-Oxopropanoate + Glycerone phosphate (R05378, EC 4.1.2.29). Catalysed by 6-phospho-5-dehydro-2-deoxy-D-gluconate aldolase: fbaA (CAR_c02960).
GTP <=> Guanosine 3'-diphosphate 5'-triphosphate. ATP + GTP <=> AMP + Guanosine 3'-diphosphate 5'-triphosphate (R00429, EC 2.7.6.5). Catalysed by GTP diphosphokinase / guanosine-3',5'-bis(diphosphate) 3'-diphosphatase: relA (CAR_c11390); GTP pyrophosphokinase: yjbM (CAR_c07570).
Guanosine 3',5'-bis(diphosphate) <=> GDP. Guanosine 3',5'-bis(diphosphate) + H2O <=> GDP + Diphosphate (R00336, EC 3.1.7.2). Catalysed by GTP diphosphokinase / guanosine-3',5'-bis(diphosphate) 3'-diphosphatase: relA.
GDP <=> GTP. GTP + Pyruvate <=> GDP + Phosphoenolpyruvate (R00430, EC 2.7.1.40). Catalysed by pyruvate kinase: pyk.
Guanine <=> GMP. GMP + Diphosphate <=> Guanine + 5-Phospho-alpha-D-ribose 1-diphosphate (R01229, EC 2.4.2.22, 2.4.2.8). Catalysed by hypoxanthine phosphoribosyltransferase: hprT (CAR_c01970); xanthine phosphoribosyltransferase: xpt (CAR_c16470).
Xanthine <=> Xanthosine 5'-phosphate. Xanthosine 5'-phosphate + Diphosphate <=> Xanthine + 5-Phospho-alpha-D-ribose 1-diphosphate (R02142, EC 2.4.2.22, 2.4.2.8). Catalysed by hypoxanthine phosphoribosyltransferase: hprT; xanthine phosphoribosyltransferase: xpt.
Xanthosine <=> Xanthine. Xanthosine + Orthophosphate <=> Xanthine + alpha-D-Ribose 1-phosphate (R02297, EC 2.4.2.1). Catalysed by purine-nucleoside phosphorylase: pupG; purine-nucleoside phosphorylase: deoD.
Deoxyguanosine <=> Guanine. Deoxyguanosine + Orthophosphate <=> Guanine + 2-Deoxy-D-ribose 1-phosphate (R01969, EC 2.4.2.1). Catalysed by purine-nucleoside phosphorylase: pupG; purine-nucleoside phosphorylase: deoD.
GTP <=> dGTP. GTP + Formate <=> dGTP + CO2 + H2O (R11633, EC 1.1.98.6). Catalysed by ribonucleoside-triphosphate reductase (formate): nrdD (CAR_c02320).
Dihydrofolate <=> Folate. Dihydrofolate + NAD+ <=> Folate + NADH + H+ (R02235, EC 1.5.1.3). Catalysed by dihydrofolate reductase: dfrA.
Folate <=> Tetrahydrofolate. Tetrahydrofolate + 2 NAD+ <=> Folate + 2 NADH + 2 H+ (R00937, EC 1.5.1.3). Catalysed by dihydrofolate reductase: dfrA.
Folinic acid <=> 5,10-Methenyltetrahydrofolate. ATP + Folinic acid + H+ <=> ADP + Orthophosphate + 5,10-Methenyltetrahydrofolate (R02301, EC 6.3.3.2). Catalysed by 5-formyltetrahydrofolate cyclo-ligase: yqgN (CAR_c19060).
Tetrahydrofolate <=> 10-Formyltetrahydrofolate. L-Methionyl-tRNA + 10-Formyltetrahydrofolate <=> Tetrahydrofolate + N-Formylmethionyl-tRNA (R03940, EC 2.1.2.9). Catalysed by methionyl-tRNA formyltransferase: fmt (CAR_c09750).
Tetrahydrofolate <=> 5,10-Methenyltetrahydrofolate. 5'-Phosphoribosylglycinamide + 5,10-Methenyltetrahydrofolate + H2O <=> 5'-Phosphoribosyl-N-formylglycinamide + Tetrahydrofolate (R04326, EC 2.1.2.2). Catalysed by phosphoribosylglycinamide formyltransferase 1: purN.
Folate <=> Tetrahydrofolate. Tetrahydrofolate + 2 NADP+ <=> Folate + 2 NADPH + 2 H+ (R00940, EC 1.5.1.3). Catalysed by dihydrofolate reductase: dfrA.
Dihydrofolate <=> Folate. Dihydrofolate + NADP+ <=> Folate + NADPH + H+ (R02236, EC 1.5.1.3). Catalysed by dihydrofolate reductase: dfrA.
Adenosine <=> Adenine. Adenosine + Orthophosphate <=> Adenine + alpha-D-Ribose 1-phosphate (R01561, EC 2.4.2.1). Catalysed by purine-nucleoside phosphorylase: pupG; purine-nucleoside phosphorylase: deoD.
AMP <=> Adenine. AMP + Diphosphate <=> Adenine + 5-Phospho-alpha-D-ribose 1-diphosphate (R00190, EC 2.4.2.7). Catalysed by adenine phosphoribosyltransferase: apt (CAR_c12560).
dATP <=> dADP. dATP + Pyruvate <=> dADP + Phosphoenolpyruvate (R01138, EC 2.7.1.40). Catalysed by pyruvate kinase: pyk.
dADP <=> dAMP. ATP + dAMP <=> ADP + dADP (R01547, EC 2.7.4.3). Catalysed by adenylate kinase: adk.
Deoxyadenosine <=> Adenine. Deoxyadenosine + Orthophosphate <=> Adenine + 2-Deoxy-D-ribose 1-phosphate (R02557, EC 2.4.2.1). Catalysed by purine-nucleoside phosphorylase: pupG; purine-nucleoside phosphorylase: deoD.
ATP <=> dATP. ATP + Formate <=> dATP + CO2 + H2O (R11634, EC 1.1.98.6). Catalysed by ribonucleoside-triphosphate reductase (formate): nrdD.
Methanesulfonic acid <=> Sulfite. Methanesulfonic acid + Reduced FMN + Oxygen <=> FMN + Sulfite + H2O + Formaldehyde (R10206, EC 1.14.14.34, 1.14.14.5). Catalysed by FMN reductase: nfrA (CAR_c16780).
L-Methionine <=> L-Methionine S-oxide. L-Methionine + Thioredoxin disulfide + H2O <=> L-Methionine S-oxide + Thioredoxin (R02025, EC 1.8.4.14). Catalysed by L-methionine (R)-S-oxide reductase: ytsP (CAR_c08290).
Cob(I)yrinate a,c diamide <=> Adenosyl cobyrinate a,c diamide. Cob(I)yrinate a,c diamide + ATP <=> Adenosyl cobyrinate a,c diamide + Triphosphate (R05220, EC 2.5.1.17). Catalysed by cob(I)alamin adenosyltransferase: yvqK.
1-(5'-Phosphoribosyl)-5-amino-4-imidazolecarboxamide <=> 5-Amino-4-imidazolecarboxyamide. 1-(5'-Phosphoribosyl)-5-amino-4-imidazolecarboxamide + Diphosphate <=> 5-Amino-4-imidazolecarboxyamide + 5-Phospho-alpha-D-ribose 1-diphosphate (R04378, EC 2.4.2.7). Catalysed by adenine phosphoribosyltransferase: apt.
Hypoxanthine <=> Adenine. Adenine + H2O <=> Hypoxanthine + Ammonia (R01244, EC 3.5.4.2). Catalysed by adenine deaminase: ade1 (CAR_c20970), ade2 (CAR_c25090).
Hypoxanthine <=> Deoxyinosine. Deoxyinosine + Orthophosphate <=> Hypoxanthine + 2-Deoxy-D-ribose 1-phosphate (R02748, EC 2.4.2.1). Catalysed by purine-nucleoside phosphorylase: pupG; purine-nucleoside phosphorylase: deoD.
IMP <=> Hypoxanthine. IMP + Diphosphate <=> Hypoxanthine + 5-Phospho-alpha-D-ribose 1-diphosphate (R01132, EC 2.4.2.8). Catalysed by hypoxanthine phosphoribosyltransferase: hprT.
IMP <=> GMP. IMP + Ammonia + NADP+ <=> GMP + NADPH + H+ (R01134, EC 1.7.1.7). Catalysed by GMP reductase: guaC (CAR_c01180).
Dimethylallyl diphosphate <=> tRNA containing 6-isopentenyladenosine. Dimethylallyl diphosphate + tRNA adenine <=> Diphosphate + tRNA containing 6-isopentenyladenosine (R01122, EC 2.5.1.75). Catalysed by tRNA dimethylallyltransferase: miaA (CAR_c13150).
2-Oxobutanoate <=> Propanoyl-CoA. 2-Oxobutanoate + CoA <=> Propanoyl-CoA + Formate (R06987, EC 2.3.1.54). Catalysed by formate C-acetyltransferase: pflB.
alpha-D-Glucose <=> D-Fructose (R00878, EC 5.3.1.5). Catalysed by xylose isomerase: CAR_c14910, xylA1 (CAR_c21410), xylA2 (CAR_c21450).
D-Fructose <=> D-Fructose 6-phosphate. ATP + D-Fructose <=> ADP + D-Fructose 6-phosphate (R00760, EC 2.7.1.4). Catalysed by fructokinase: sacK (CAR_c19620).
D-Fructose 1-phosphate <=> Glycerone phosphate. D-Fructose 1-phosphate <=> Glycerone phosphate + D-Glyceraldehyde (R02568, EC 4.1.2.13). Catalysed by fructose-bisphosphate aldolase, class I: fda; fructose-bisphosphate aldolase, class II: fba.
D-Fructose 1-phosphate <=> D-Fructose 1,6-bisphosphate. ATP + D-Fructose 1-phosphate <=> ADP + D-Fructose 1,6-bisphosphate (R13203, EC 2.7.1.56). Catalysed by 1-phosphofructokinase: fruK (CAR_c12670), lacC1 (CAR_c20610).
D-Mannose <=> D-Mannose 6-phosphate. Protein N(pi)-phospho-L-histidine + D-Mannose <=> Protein histidine + D-Mannose 6-phosphate (R02630, EC 2.7.1.191). Catalysed by mannose PTS system EIIA component: CAR_c21710; mannose PTS system EIIAB component: manX (CAR_c04060), levE1 (CAR_c05060); mannose PTS system EIIC component: levF1 (CAR_c05070), levF2 (CAR_c21730); mannose PTS system EIID component: levG1 (CAR_c05080), levG2 (CAR_c21720).
D-Fructose <=> D-Fructose 1-phosphate. Protein N(pi)-phospho-L-histidine + D-Fructose <=> Protein histidine + D-Fructose 1-phosphate (R03232, EC 2.7.1.202). Catalysed by fructose PTS system EIIA component: CAR_c23160, CAR_c23180, manP (CAR_c23410); fructose PTS system EIIB component: frwB1 (CAR_c23150), frwB2 (CAR_c23170), frwB3 (CAR_c23400); fructose PTS system EIIBC or EIIC component: fruA (CAR_50p070), fruA1 (CAR_c12680), fruA2 (CAR_c23140), frwC (CAR_c23390).
alpha-D-Glucose <=> beta-D-Glucose (R01602, EC 5.1.3.3). Catalysed by aldose 1-epimerase: galM1, galM2, yoxA.
beta-D-Glucose <=> beta-D-Glucose 6-phosphate. ATP + beta-D-Glucose <=> ADP + beta-D-Glucose 6-phosphate (R01600, EC 2.7.1.2). Catalysed by glucokinase: glcK.
alpha-D-Glucose 6-phosphate <=> alpha-D-Glucose. Protein N(pi)-phospho-L-histidine + D-Glucose <=> Protein histidine + alpha-D-Glucose 6-phosphate (R02738, EC 2.7.1.199). Catalysed by sugar PTS system EIIA component: ypqE (CAR_c00230), exp5 (CAR_c17270); maltose/glucose PTS system EIICB component: ptsG2 (CAR_c17800), malP (CAR_c19350); glucose PTS system EIICBA or EIICB component: ptsG1 (CAR_c09920).
Cytidine <=> Uridine. Cytidine + H2O <=> Uridine + Ammonia (R01878, EC 3.5.4.5). Catalysed by cytidine deaminase: CAR_c11780.
Uracil <=> Cytosine. Cytosine + H2O <=> Uracil + Ammonia (R00974, EC 3.5.4.1). Catalysed by cytosine/creatinine deaminase: atzC (CAR_c00490).
Cytidine <=> Cytosine. Cytidine + Orthophosphate <=> Cytosine + alpha-D-Ribose 1-phosphate (R02296, EC 2.4.2.2). Catalysed by pyrimidine-nucleoside phosphorylase: pdp.
CMP <=> Cytidine. ATP + Cytidine <=> ADP + CMP (R00513, EC 2.7.1.48). Catalysed by uridine kinase: udk1 (CAR_c08730), udk2 (CAR_c21030).
CMP <=> Cytidine. UTP + Cytidine <=> UDP + CMP (R00516). Catalysed by uridine kinase: udk1, udk2.
CMP <=> Cytidine. GTP + Cytidine <=> GDP + CMP (R00517, EC 2.7.1.48). Catalysed by uridine kinase: udk1, udk2.
CMP <=> Cytidine. dATP + Cytidine <=> dADP + CMP (R01548). Catalysed by uridine kinase: udk1, udk2.
CMP <=> Cytidine. dGTP + Cytidine <=> dGDP + CMP (R02091). Catalysed by uridine kinase: udk1, udk2.
CMP <=> Cytidine. dCTP + Cytidine <=> dCDP + CMP (R02371). Catalysed by uridine kinase: udk1, udk2.
CMP <=> Cytidine. dUTP + Cytidine <=> dUDP + CMP (R02372). Catalysed by uridine kinase: udk1, udk2.
CDP <=> CMP. ATP + CMP <=> ADP + CDP (R00512, EC 2.7.4.25). Catalysed by CMP/dCMP kinase: cmk (CAR_c10270).
dUDP <=> dUMP. ATP + dUMP <=> ADP + dUDP (R02098, EC 2.7.4.9). Catalysed by dTMP kinase: tmk.
dUMP <=> dCMP. dCMP + H2O <=> dUMP + Ammonia (R01663, EC 3.5.4.12). Catalysed by dCMP deaminase: comEB (CAR_c09350).
dUTP <=> UTP. UTP + Formate <=> dUTP + CO2 + H2O (R11635, EC 1.1.98.6). Catalysed by ribonucleoside-triphosphate reductase (formate): nrdD.
CTP <=> dCTP. CTP + Formate <=> dCTP + CO2 + H2O (R11636, EC 1.1.98.6). Catalysed by ribonucleoside-triphosphate reductase (formate): nrdD.
Glutaconyl-1-CoA <=> Crotonoyl-CoA. Glutaconyl-1-CoA <=> Crotonoyl-CoA + CO2 (R03028, EC 1.3.8.6, 7.2.4.5). Catalysed by carboxybiotin decarboxylase: oadB.
D-Lysine <=> 6-Amino-2-oxohexanoate. D-Lysine + 2-Oxo acid <=> 6-Amino-2-oxohexanoate + D-Amino acid (R02851, EC 2.6.1.21). Catalysed by D-alanine transaminase: dat.
D-Serine <=> Pyruvate. D-Serine <=> Pyruvate + Ammonia (R00221, EC 4.3.1.18). Catalysed by D-serine dehydratase: dsdA1 (CAR_c14010), dsdA2 (CAR_c21500).
L-Serine <=> 5,10-Methylenetetrahydromethanopterin. L-Serine + 5,6,7,8-Tetrahydromethanopterin <=> 5,10-Methylenetetrahydromethanopterin + Glycine + H2O (R09099, EC 2.1.2.1). Catalysed by glycine hydroxymethyltransferase: glyA.
Chitobiose <=> N-Acetyl-D-glucosamine. Chitobiose + H2O <=> 2 N-Acetyl-D-glucosamine (R00022, EC 3.2.1.52). Catalysed by beta-N-acetylhexosaminidase: ybbD (CAR_c20910), nag3 (CAR_c21150).
Hydroxyproline <=> L-1-Pyrroline-3-hydroxy-5-carboxylate. Hydroxyproline + NAD+ <=> L-1-Pyrroline-3-hydroxy-5-carboxylate + NADH + H+ (R03291, EC 1.5.1.2). Catalysed by pyrroline-5-carboxylate reductase: proH.
Hydroxyproline <=> L-1-Pyrroline-3-hydroxy-5-carboxylate. Hydroxyproline + NADP+ <=> L-1-Pyrroline-3-hydroxy-5-carboxylate + NADPH + H+ (R03293, EC 1.5.1.2). Catalysed by pyrroline-5-carboxylate reductase: proH.
alpha-D-Ribose 1-phosphate <=> D-Ribose 5-phosphate (R01057, EC 5.4.2.2, 5.4.2.7). Catalysed by phosphoglucomutase: pgcA; phosphopentomutase: drm (CAR_c10140).
UMP <=> Uracil. UMP + Diphosphate <=> Uracil + 5-Phospho-alpha-D-ribose 1-diphosphate (R00966, EC 2.4.2.9). Catalysed by uracil phosphoribosyltransferase: upp (CAR_c17030); pyrimidine operon attenuation protein / uracil phosphoribosyltransferase: pyrR (CAR_c12110).
UMP <=> Uridine. UTP + Uridine <=> UDP + UMP (R00967). Catalysed by uridine kinase: udk1, udk2.
UMP <=> Uridine. GTP + Uridine <=> GDP + UMP (R00968, EC 2.7.1.48). Catalysed by uridine kinase: udk1, udk2.
UMP <=> Uridine. ITP + Uridine <=> IDP + UMP (R00970). Catalysed by uridine kinase: udk1, udk2.
UMP <=> Uridine. dGTP + Uridine <=> dGDP + UMP (R01880). Catalysed by uridine kinase: udk1, udk2.
UMP <=> Uridine. dTTP + Uridine <=> dTDP + UMP (R02097). Catalysed by uridine kinase: udk1, udk2.
UMP <=> Uridine. dCTP + Uridine <=> dCDP + UMP (R02327). Catalysed by uridine kinase: udk1, udk2.
UMP <=> Uridine. dUTP + Uridine <=> dUDP + UMP (R02332). Catalysed by uridine kinase: udk1, udk2.
Thiamin diphosphate <=> Thiamin monophosphate. Thiamin diphosphate + H2O <=> Thiamin monophosphate + Orthophosphate (R00615, EC 3.6.1.-). Catalysed by ribosome biogenesis GTPase / thiamine phosphate phosphatase: yloQ.
Thiamin diphosphate <=> Thiamin triphosphate. Thiamin diphosphate + ADP <=> Thiamin triphosphate + AMP (R11319, EC 2.7.4.3). Catalysed by adenylate kinase: adk.
Inositol 1-phosphate <=> myo-Inositol. Inositol 1-phosphate + H2O <=> myo-Inositol + Orthophosphate (R01185, EC 3.1.3.25). Catalysed by myo-inositol-1(or 4)-monophosphatase: suhB.
Menaquinone <=> Menaquinol. Menaquinone + H+ + NADH <=> Menaquinol + NAD+ (R02964, EC 1.6.5.2). Catalysed by NAD(P)H dehydrogenase (quinone): yesF (CAR_c23080).
meso-2,6-Diaminoheptanedioate <=> UDP-N-acetylmuramoyl-L-alanyl-gamma-D-glutamyl-meso-2,6-diaminopimelate. ATP + UDP-N-acetylmuramoyl-L-alanyl-D-glutamate + meso-2,6-Diaminoheptanedioate <=> ADP + Orthophosphate + UDP-N-acetylmuramoyl-L-alanyl-gamma-D-glutamyl-meso-2,6-diaminopimelate (R02788, EC 6.3.2.13). Catalysed by UDP-N-acetylmuramoyl-L-alanyl-D-glutamate--2,6-diaminopimelate ligase: murE1 (CAR_c01470), murE2 (CAR_c07990), murE3 (CAR_c16000).
UDP-N-acetylmuramoyl-L-alanyl-gamma-D-glutamyl-meso-2,6-diaminopimelate <=> UDP-N-acetylmuramoyl-L-alanyl-D-glutamyl-6-carboxy-L-lysyl-D-alanyl-D-alanine. ATP + UDP-N-acetylmuramoyl-L-alanyl-gamma-D-glutamyl-meso-2,6-diaminopimelate + D-Alanyl-D-alanine <=> ADP + Orthophosphate + UDP-N-acetylmuramoyl-L-alanyl-D-glutamyl-6-carboxy-L-lysyl-D-alanyl-D-alanine (R04617, EC 6.3.2.10). Catalysed by UDP-N-acetylmuramoyl-tripeptide--D-alanyl-D-alanine ligase: murF (CAR_c03020).
UDP-N-acetylmuramoyl-L-alanyl-D-glutamyl-6-carboxy-L-lysyl-D-alanyl-D-alanine <=> Undecaprenyl-diphospho-N-acetylmuramoyl-L-alanyl-D-glutamyl-meso-2,6-diaminopimeloyl-D-alanyl-D-alanine. UDP-N-acetylmuramoyl-L-alanyl-D-glutamyl-6-carboxy-L-lysyl-D-alanyl-D-alanine + di-trans,poly-cis-Undecaprenyl phosphate <=> UMP + Undecaprenyl-diphospho-N-acetylmuramoyl-L-alanyl-D-glutamyl-meso-2,6-diaminopimeloyl-D-alanyl-D-alanine (R05630, EC 2.7.8.13). Catalysed by phospho-N-acetylmuramoyl-pentapeptide-transferase: mraY (CAR_c08000).
Undecaprenyl-diphospho-N-acetylmuramoyl-L-alanyl-D-glutamyl-meso-2,6-diaminopimeloyl-D-alanyl-D-alanine <=> Undecaprenyl-diphospho-N-acetylmuramoyl-(N-acetylglucosamine)-L-alanyl-D-glutamyl-meso-2,6-diaminopimeloyl-D-alanyl-D-alanine. Undecaprenyl-diphospho-N-acetylmuramoyl-L-alanyl-D-glutamyl-meso-2,6-diaminopimeloyl-D-alanyl-D-alanine + UDP-N-acetyl-alpha-D-glucosamine <=> Undecaprenyl-diphospho-N-acetylmuramoyl-(N-acetylglucosamine)-L-alanyl-D-glutamyl-meso-2,6-diaminopimeloyl-D-alanyl-D-alanine + UDP (R05032, EC 2.4.1.227). Catalysed by UDP-N-acetylglucosamine--N-acetylmuramyl-(pentapeptide) pyrophosphoryl-undecaprenol N-acetylglucosamine transferase: murG (CAR_c08020).
Sucrose <=> D-Glucose + D-Fructose. Sucrose + H2O <=> D-Fructose + D-Glucose (R00801, EC 3.2.1.20, 3.2.1.26). Catalysed by alpha-glucosidase: malL1 (CAR_c13980), malL2 (CAR_c13990), malL3 (CAR_c14000); beta-fructofuranosidase: sacA (CAR_c19540).
alpha,alpha'-Trehalose 6-phosphate <=> D-Glucose. H2O + alpha,alpha'-Trehalose 6-phosphate <=> D-Glucose + D-Glucose 6-phosphate (R00837, EC 3.2.1.122, 3.2.1.93). Catalysed by trehalose-6-phosphate hydrolase: treA (CAR_c25120); maltose-6'-phosphate glucosidase: malA (CAR_c19340).
Cellobiose <=> D-Glucose. Cellobiose + H2O <=> 2 D-Glucose (R00306, EC 3.2.1.21). Catalysed by beta-glucosidase: bglX1, bglX2; beta-glucosidase: gmuD2.
Cellodextrin <=> Cellobiose. Cellodextrin + (n-2) H2O <=> (n-2) D-Glucose + Cellobiose (R02887, EC 3.2.1.21). Catalysed by beta-glucosidase: bglX1, bglX2; beta-glucosidase: gmuD2.
beta-D-Glucoside <=> D-Glucose. beta-D-Glucoside + H2O <=> D-Glucose + ROH (R03527, EC 3.2.1.21). Catalysed by beta-glucosidase: bglX1, bglX2; beta-glucosidase: gmuD2.
D-Glucuronolactone <=> D-Glucarate. D-Glucuronolactone + NAD+ + 2 H2O <=> D-Glucarate + NADH + H+ (R02957, EC 1.2.1.3). Catalysed by aldehyde dehydrogenase (NAD+): ywdH.
L-Xylulose <=> L-Xylulose 1-phosphate. ATP + L-Xylulose <=> ADP + L-Xylulose 1-phosphate (R01902, EC 2.7.1.5). Catalysed by rhamnulokinase: rhaB (CAR_c23630).
L-Xylulose 1-phosphate <=> Glycolaldehyde. L-Xylulose 1-phosphate <=> Glycerone phosphate + Glycolaldehyde (R01785, EC 4.1.2.19). Catalysed by rhamnulose-1-phosphate aldolase: rhaD (CAR_c23610).
L-Arabinose <=> L-Ribulose (R01761, EC 5.3.1.4). Catalysed by L-arabinose isomerase: araA (CAR_c02880).
Indole-3-acetaldehyde <=> Indole-3-acetate. Indole-3-acetaldehyde + NAD+ + H2O <=> Indole-3-acetate + NADH + H+ (R02678, EC 1.2.1.3). Catalysed by aldehyde dehydrogenase (NAD+): ywdH.
Nicotinate D-ribonucleotide <=> Nicotinate. Nicotinate D-ribonucleotide + Diphosphate + ADP + Orthophosphate <=> Nicotinate + 5-Phospho-alpha-D-ribose 1-diphosphate + ATP + H2O + H+ (R01724, EC 6.3.4.21). Catalysed by nicotinate phosphoribosyltransferase: yueK (CAR_c03470).
Nicotinate D-ribonucleoside <=> Nicotinate. Nicotinate D-ribonucleoside + Orthophosphate <=> Nicotinate + alpha-D-Ribose 1-phosphate + H+ (R02295, EC 2.4.2.1). Catalysed by purine-nucleoside phosphorylase: pupG; purine-nucleoside phosphorylase: deoD.
NAD+ <=> NADP+. ATP + NAD+ <=> ADP + NADP+ (R00104, EC 2.7.1.23). Catalysed by NAD+ kinase: yjbN (CAR_c07580).
dGDP <=> dGTP. dGTP + Pyruvate <=> dGDP + Phosphoenolpyruvate (R01858, EC 2.7.1.40). Catalysed by pyruvate kinase: pyk.
dGDP <=> dGMP. ATP + dGMP <=> ADP + dGDP (R02090, EC 2.7.4.8). Catalysed by guanylate kinase: gmk.
dCDP <=> dCMP. ATP + dCMP <=> ADP + dCDP (R01665, EC 2.7.4.25). Catalysed by CMP/dCMP kinase: cmk.
L-Alanine <=> Pyruvate. L-Alanine + NAD+ + H2O <=> Pyruvate + Ammonia + NADH + H+ (R00396, EC 1.4.1.1). Catalysed by alanine dehydrogenase: ald (CAR_c04240).
L-Alanine <=> D-Alanine (R00401, EC 5.1.1.1). Catalysed by alanine racemase: alrB (CAR_c02390).
2,3-Dihydroxytoluene <=> 2-Hydroxy-6-keto-2,4-heptadienoate. 2,3-Dihydroxytoluene + Oxygen <=> 2-Hydroxy-6-keto-2,4-heptadienoate (R04089, EC 1.13.11.2). Catalysed by catechol 2,3-dioxygenase: catE.
L-Citrulline <=> L-Arginine. L-Arginine + H2O <=> L-Citrulline + Ammonia (R00552, EC 3.5.3.6). Catalysed by arginine deiminase: ykgA (CAR_c19670).
D-Arginine <=> 5-Guanidino-2-oxopentanoate. D-Arginine + 2-Oxo acid <=> 5-Guanidino-2-oxopentanoate + D-Amino acid (R02924, EC 2.6.1.21). Catalysed by D-alanine transaminase: dat.
Pyridoxamine phosphate <=> Pyridoxamine. ATP + Pyridoxamine <=> ADP + Pyridoxamine phosphate (R02493, EC 2.7.1.35). Catalysed by pyridoxine kinase: pdxK1, pdxK2.
D-Glucono-1,5-lactone <=> beta-D-Glucose. beta-D-Glucose + NAD+ <=> D-Glucono-1,5-lactone + NADH + H+ (R01520, EC 1.1.1.47). Catalysed by glucose 1-dehydrogenase: gdh (CAR_c18210).
D-Glucono-1,5-lactone <=> beta-D-Glucose. beta-D-Glucose + NADP+ <=> D-Glucono-1,5-lactone + NADPH + H+ (R01521, EC 1.1.1.47). Catalysed by glucose 1-dehydrogenase: gdh.
D-Gluconic acid <=> 6-Phospho-D-gluconate. ATP + D-Gluconic acid <=> ADP + 6-Phospho-D-gluconate (R01737, EC 2.7.1.12). Catalysed by gluconokinase: gntK (CAR_c19320).
O-Phospho-L-serine <=> L-Cysteine. O-Phospho-L-serine + Hydrogen sulfide <=> L-Cysteine + Orthophosphate (R07274, EC 2.5.1.47). Catalysed by cysteine synthase: cysK.
Thymine <=> Thymidine. Thymidine + Orthophosphate <=> Thymine + 2-Deoxy-D-ribose 1-phosphate (R01570, EC 2.4.2.2). Catalysed by pyrimidine-nucleoside phosphorylase: pdp.
Thymidine <=> dTMP. ATP + Thymidine <=> ADP + dTMP (R01567, EC 2.7.1.21). Catalysed by thymidine kinase: tdk (CAR_c17080).
3-Hydroxypimeloyl-CoA <=> 3-Oxopimeloyl-CoA. 3-Hydroxypimeloyl-CoA + NAD+ <=> 3-Oxopimeloyl-CoA + NADH + H+ (R05305, EC 1.1.1.35). Catalysed by 3-hydroxyacyl-CoA dehydrogenase: fadN.
3-Oxopimeloyl-CoA <=> Glutaryl-CoA. 3-Oxopimeloyl-CoA + CoA <=> Glutaryl-CoA + Acetyl-CoA (R05586, EC 2.3.1.16). Catalysed by acetyl-CoA acyltransferase: fadA.
Biotin <=> Biotinyl-5'-AMP. ATP + Biotin <=> Diphosphate + Biotinyl-5'-AMP (R01074, EC 6.3.4.15). Catalysed by BirA family transcriptional regulator, biotin operon repressor / biotin---[acetyl-CoA-carboxylase] ligase: birA (CAR_c02360).
Biotinyl-5'-AMP <=> Holo-[carboxylase]. Biotinyl-5'-AMP + Apo-[carboxylase] <=> AMP + Holo-[carboxylase] (R05145, EC 6.3.4.15). Catalysed by BirA family transcriptional regulator, biotin operon repressor / biotin---[acetyl-CoA-carboxylase] ligase: birA.
Allantoate <=> (S)-Ureidoglycine. Allantoate + H2O <=> (S)-Ureidoglycine + Ammonia + CO2 (R02423, EC 3.5.3.9). Catalysed by allantoate deiminase: yurH (CAR_c17760).
(S)-Ureidoglycine <=> (S)-Ureidoglycolate. (S)-Ureidoglycine + H2O <=> (S)-Ureidoglycolate + Ammonia (R05554, EC 3.5.3.26). Catalysed by (S)-ureidoglycine aminohydrolase: ylbA (CAR_c17750).
HCO3- <=> CO2. HCO3- + H+ <=> CO2 + H2O (R10092, EC 4.2.1.1). Catalysed by carbonic anhydrase: CAR_c12200.
(S)-Ureidoglycolate <=> Oxalureate. (S)-Ureidoglycolate + NAD+ <=> Oxalureate + NADH + H+ (R02935, EC 1.1.1.350). Catalysed by ureidoglycolate dehydrogenase (NAD+): allD (CAR_c17740).
(S)-Ureidoglycolate <=> Oxalureate. (S)-Ureidoglycolate + NADP+ <=> Oxalureate + NADPH + H+ (R02936, EC 1.1.1.154). Catalysed by ureidoglycolate dehydrogenase (NAD+): allD.
(S)-Ureidoglycine <=> Glycine. (S)-Ureidoglycine + Glyoxylate <=> Glycine + Oxalureate (R10908, EC 2.6.1.112). Catalysed by (S)-ureidoglycine---glyoxylate transaminase: pucG (CAR_c17680).
Maltose <=> D-Glucose. Maltose + H2O <=> 2 D-Glucose (R00028, EC 3.2.1.20). Catalysed by alpha-glucosidase: malL1, malL2, malL3.
Maltose <=> D-Glucose. Maltose + Orthophosphate <=> D-Glucose + beta-D-Glucose 1-phosphate (R01555, EC 2.4.1.8). Catalysed by maltose phosphorylase: yvdK (CAR_c13910), trePP (CAR_c18310).
S-Adenosyl-L-homocysteine <=> S-Inosyl-L-homocysteine. S-Adenosyl-L-homocysteine + H2O <=> S-Inosyl-L-homocysteine + Ammonia (R00193, EC 3.5.4.28). Catalysed by 5-methylthioadenosine/S-adenosylhomocysteine deaminase: guaD.
Tetrahydrobiopterin <=> 7,8-Dihydrobiopterin. Tetrahydrobiopterin + NADP+ <=> 7,8-Dihydrobiopterin + NADPH + H+ (R11765, EC 1.5.1.3). Catalysed by dihydrofolate reductase: dfrA.
Naringenin <=> Naringenin 7-O-beta-D-glucoside. Naringenin 7-O-beta-D-glucoside + H2O <=> Naringenin + beta-D-Glucose (R13081, EC 3.2.1.21). Catalysed by beta-glucosidase: bglX1, bglX2; beta-glucosidase: gmuD2.
(S)-4-Hydroxymandelonitrile <=> Dhurrin. Dhurrin + H2O <=> (S)-4-Hydroxymandelonitrile + beta-D-Glucose (R10035, EC 3.2.1.21). Catalysed by beta-glucosidase: bglX1, bglX2; beta-glucosidase: gmuD2.
Reduced FMN <=> FMN. Reduced FMN + NADP+ <=> FMN + NADPH + H+ (R05706, EC 1.5.1.38). Catalysed by FMN reductase: nfrA.
Formaldehyde <=> S-(Hydroxymethyl)glutathione. Glutathione + Formaldehyde <=> S-(Hydroxymethyl)glutathione (R06982, EC 4.4.1.22). Catalysed by S-(hydroxymethyl)glutathione synthase: gfa (CAR_c23670).
S-(Hydroxymethyl)glutathione <=> S-Formylglutathione. S-(Hydroxymethyl)glutathione + NAD+ <=> S-Formylglutathione + NADH + H+ (R06983, EC 1.1.1.284). Catalysed by S-(hydroxymethyl)glutathione dehydrogenase / alcohol dehydrogenase: adhB, tdh, gutB.
S-Formylglutathione <=> Formate. S-Formylglutathione + H2O <=> Formate + Glutathione (R00527, EC 3.1.2.12). Catalysed by S-formylglutathione hydrolase: yeiG1 (CAR_c01540), yeiG2 (CAR_c23680).
D-Galacturonate <=> D-Galactaro-1,5-lactone. D-Galacturonate + NAD+ <=> D-Galactaro-1,5-lactone + NADH + H+ (R10841, EC 1.1.1.203). Catalysed by uronate dehydrogenase: ytbQ (CAR_c18080).
Propanoate <=> Propanoyl phosphate. ATP + Propanoate <=> ADP + Propanoyl phosphate (R01353, EC 2.7.2.1). Catalysed by acetate kinase: ackA.
D-Galactosamine 6-phosphate <=> D-Tagatose 6-phosphate. D-Galactosamine 6-phosphate + H2O <=> D-Tagatose 6-phosphate + Ammonia (R08365, EC 3.5.99.-). Catalysed by D-galactosamine 6-phosphate deaminase/isomerase: agaS (CAR_c21700).
D-Tagatose 6-phosphate <=> D-Tagatose 1,6-bisphosphate. D-Tagatose 6-phosphate + ATP <=> D-Tagatose 1,6-bisphosphate + ADP (R03236, EC 2.7.1.11, 2.7.1.144). Catalysed by 6-phosphofructokinase 1: pfkA; tagatose 6-phosphate kinase: lacC2 (CAR_c21670).
D-Tagatose 1,6-bisphosphate <=> D-Glyceraldehyde 3-phosphate. D-Tagatose 1,6-bisphosphate <=> Glycerone phosphate + D-Glyceraldehyde 3-phosphate (R01069, EC 4.1.2.40). Catalysed by tagatose 1,6-diphosphate aldolase: lacD (CAR_c21680).
D-Tagatose 6-phosphate <=> D-Tagatose 1,6-bisphosphate. CTP + D-Tagatose 6-phosphate <=> CDP + D-Tagatose 1,6-bisphosphate (R03237, EC 2.7.1.11). Catalysed by 6-phosphofructokinase 1: pfkA.
D-Tagatose 6-phosphate <=> D-Tagatose 1,6-bisphosphate. UTP + D-Tagatose 6-phosphate <=> UDP + D-Tagatose 1,6-bisphosphate (R03238, EC 2.7.1.11). Catalysed by 6-phosphofructokinase 1: pfkA.
D-Tagatose 6-phosphate <=> D-Tagatose 1,6-bisphosphate. ITP + D-Tagatose 6-phosphate <=> IDP + D-Tagatose 1,6-bisphosphate (R03239, EC 2.7.1.11). Catalysed by 6-phosphofructokinase 1: pfkA.
myo-Inositol 4-phosphate <=> myo-Inositol. myo-Inositol 4-phosphate + H2O <=> myo-Inositol + Orthophosphate (R01186, EC 3.1.3.25). Catalysed by myo-inositol-1(or 4)-monophosphatase: suhB.
Glycerone <=> Glycerone phosphate. Phosphoenolpyruvate + Glycerone <=> Pyruvate + Glycerone phosphate (R01012, EC 2.7.1.121). Catalysed by phosphoenolpyruvate---glycerone phosphotransferase subunit DhaK: dhaK (CAR_c01110); phosphoenolpyruvate---glycerone phosphotransferase subunit DhaL: dhaL (CAR_c01100); phosphoenolpyruvate---glycerone phosphotransferase subunit DhaM: dhaM (CAR_c01090).
4-Aminobutyraldehyde <=> 4-Aminobutanoate. 4-Aminobutyraldehyde + NADP+ + H2O <=> 4-Aminobutanoate + NADPH + H+ (R01986, EC 1.2.1.3). Catalysed by aldehyde dehydrogenase (NAD+): ywdH.
4-Aminobutyraldehyde <=> 4-Aminobutanoate. 4-Aminobutyraldehyde + NAD+ + H2O <=> 4-Aminobutanoate + NADH + H+ (R02549, EC 1.2.1.3). Catalysed by aldehyde dehydrogenase (NAD+): ywdH.
3,4-Dihydroxymandelaldehyde <=> 3,4-Dihydroxyphenylethyleneglycol. 3,4-Dihydroxyphenylethyleneglycol + NAD+ <=> 3,4-Dihydroxymandelaldehyde + NADH + H+ (R04880, EC 1.1.1.1). Catalysed by S-(hydroxymethyl)glutathione dehydrogenase / alcohol dehydrogenase: adhB, tdh, gutB; acetaldehyde dehydrogenase / alcohol dehydrogenase: adhE.

Name of this pathway: Metabolic pathways - Carnobacterium sp. 17-4
KEGG pathway crn01100
